A KEGG organism pathway
Organism: Nocardiopsis exhalans (Prokaryotes > Bacteria > Actinomycetota > Nocardiopsis)
Genes are placed on KEGG's reference pathway by orthology. The organism may not use every step.

[Reaction sequence 1]
(1) ADP => dADP. dADP + Thioredoxin disulfide + H2O <=> Thioredoxin + ADP (R02017, EC 1.17.4.1). Catalysed by ribonucleoside-diphosphate reductase alpha chain: NE857_02320, NE857_25085; ribonucleoside-diphosphate reductase beta chain: NE857_02325, NE857_30655.
(2) dADP <=> dATP. ATP + dADP <=> ADP + dATP (R01137, EC 2.7.4.6). Catalysed by nucleoside-diphosphate kinase: NE857_09080, ndk (NE857_25495).
(3) New starting compound: GDP => dGDP. dGDP + Thioredoxin disulfide + H2O <=> GDP + Thioredoxin (R02019, EC 1.17.4.1). Catalysed by ribonucleoside-diphosphate reductase alpha chain: NE857_02320, NE857_25085; ribonucleoside-diphosphate reductase beta chain: NE857_02325, NE857_30655.
(4) dGDP <=> dGTP. ATP + dGDP <=> ADP + dGTP (R01857, EC 2.7.4.6). Catalysed by nucleoside-diphosphate kinase: NE857_09080, ndk.
(5) New starting compound: CDP => dCDP. dCDP + Thioredoxin disulfide + H2O <=> Thioredoxin + CDP (R02024, EC 1.17.4.1). Catalysed by ribonucleoside-diphosphate reductase alpha chain: NE857_02320, NE857_25085; ribonucleoside-diphosphate reductase beta chain: NE857_02325, NE857_30655.
(6) dCDP <=> dCTP. ATP + dCDP <=> ADP + dCTP (R02326, EC 2.7.4.6). Catalysed by nucleoside-diphosphate kinase: NE857_09080, ndk.
(7) New starting compound: UDP <=> dUDP. dUDP + Thioredoxin disulfide + H2O <=> Thioredoxin + UDP (R02018, EC 1.17.4.1). Catalysed by ribonucleoside-diphosphate reductase alpha chain: NE857_02320, NE857_25085; ribonucleoside-diphosphate reductase beta chain: NE857_02325, NE857_30655.
(8) dUDP <=> dUTP. ATP + dUDP <=> ADP + dUTP (R02331, EC 2.7.4.6). Catalysed by nucleoside-diphosphate kinase: NE857_09080, ndk.

[Reaction sequence 2]
(1) UDP <=> dUDP. Reaction R02018 (NE857_02320, NE857_25085, NE857_02325, NE857_30655), as in step 7 of reaction sequence 1.
(2) dUDP <=> dUTP. Reaction R02331 (NE857_09080, ndk), as in step 8 of reaction sequence 1.
(3) dUTP => dUMP. dUTP + H2O <=> dUMP + Diphosphate (R02100, EC 3.6.1.23). Catalysed by dUTP diphosphatase: dut (NE857_20650).
(4) dUMP => dTMP. dUMP + 5,10-Methylenetetrahydrofolate <=> Dihydrofolate + dTMP (R02101, EC 2.1.1.45). Catalysed by thymidylate synthase: NE857_09075. Alternatively: 5,10-Methylenetetrahydrofolate + dUMP + NADPH + H+ <=> Tetrahydrofolate + dTMP + NADP+ (R06613, EC 2.1.1.148). Catalysed by thymidylate synthase (FAD): thyX (NE857_13620).
(5) dTMP => dTDP. ATP + dTMP <=> ADP + dTDP (R02094, EC 2.7.4.9). Catalysed by dTMP kinase: tmk (NE857_04340), NE857_22170.
(6) dTDP <=> dTTP. ATP + dTDP <=> ADP + dTTP (R02093, EC 2.7.4.6). Catalysed by nucleoside-diphosphate kinase: NE857_09080, ndk.

[Reaction sequence 3]
(1) IMP => Xanthosine 5'-phosphate. IMP + NAD+ + H2O <=> Xanthosine 5'-phosphate + NADH + H+ (R01130, EC 1.1.1.205). Catalysed by IMP dehydrogenase: NE857_29645, guaB (NE857_29650).
(2) Xanthosine 5'-phosphate => GMP. ATP + Xanthosine 5'-phosphate + Ammonia <=> AMP + Diphosphate + GMP (R01230, EC 6.3.5.2). Catalysed by GMP synthase (glutamine-hydrolysing): guaA (NE857_29520). Alternatively: ATP + Xanthosine 5'-phosphate + L-Glutamine + H2O <=> AMP + Diphosphate + GMP + L-Glutamate (R01231, EC 6.3.5.2). Catalysed by GMP synthase (glutamine-hydrolysing): guaA.
(3) GMP <=> GDP. ATP + GMP <=> ADP + GDP (R00332, EC 2.7.4.8). Catalysed by guanylate kinase: gmk (NE857_23365).
(4) GDP <=> GTP. ATP + GDP <=> ADP + GTP (R00330, EC 2.7.4.6). Catalysed by nucleoside-diphosphate kinase: NE857_09080, ndk.

[Reaction sequence 4]
(1) UMP <=> UDP. ATP + UMP <=> ADP + UDP (R00158, EC 2.7.4.22). Catalysed by uridylate kinase: pyrH (NE857_07390).
(2) UDP <=> UTP. ATP + UDP <=> ADP + UTP (R00156, EC 2.7.4.6). Catalysed by nucleoside-diphosphate kinase: NE857_09080, ndk.
(3) UTP => CTP. ATP + UTP + Ammonia <=> ADP + Orthophosphate + CTP (R00571, EC 6.3.4.2). Catalysed by CTP synthase: NE857_12000. Alternatively: ATP + UTP + L-Glutamine + H2O <=> ADP + Orthophosphate + CTP + L-Glutamate (R00573, EC 6.3.4.2). Catalysed by CTP synthase: NE857_12000.
(4) CTP <=> CDP. ATP + CDP <=> ADP + CTP (R00570, EC 2.7.4.6). Catalysed by nucleoside-diphosphate kinase: NE857_09080, ndk.

[Reaction sequence 5]
(1) IMP => N6-(1,2-Dicarboxyethyl)-AMP. GTP + IMP + L-Aspartate <=> GDP + Orthophosphate + N6-(1,2-Dicarboxyethyl)-AMP (R01135, EC 6.3.4.4). Catalysed by adenylosuccinate synthase: NE857_02145, NE857_11195.
(2) N6-(1,2-Dicarboxyethyl)-AMP => AMP. N6-(1,2-Dicarboxyethyl)-AMP <=> Fumarate + AMP (R01083, EC 4.3.2.2). Catalysed by adenylosuccinate lyase: purB (NE857_15130).
(3) AMP <=> ADP. ATP + AMP <=> 2 ADP (R00127, EC 2.7.4.3). Catalysed by adenylate kinase: NE857_05350.
(4) ADP <=> ATP. ATP + NDP <=> ADP + Nucleoside triphosphate (R00331, EC 2.7.4.6). Catalysed by nucleoside-diphosphate kinase: NE857_09080, ndk.

[Reaction sequence 6 (genes listed for only part of it)]
(1) AMP => IMP. Reaction R00181. No gene is listed for this step.
(2) IMP => Inosine. IMP + H2O <=> Inosine + Orthophosphate (R01126, EC 3.1.3.5). Catalysed by 5'-nucleotidase: NE857_19465; 5'-nucleotidase / UDP-sugar diphosphatase: NE857_28755.
(3) From the substrate of step 1: AMP => Adenosine. AMP + H2O <=> Adenosine + Orthophosphate (R00183, EC 3.1.3.5). Catalysed by 5'-nucleotidase: NE857_19465; 5'-nucleotidase / UDP-sugar diphosphatase: NE857_28755.
(4) Adenosine => Inosine. Adenosine + H2O <=> Inosine + Ammonia (R01560, EC 3.5.4.4). Catalysed by adenosine deaminase: NE857_05145, NE857_29240; purine-nucleoside/S-methyl-5'-thioadenosine phosphorylase / adenosine deaminase: pgeF (NE857_11525).
(5) Inosine <=> Hypoxanthine. Inosine + Orthophosphate <=> Hypoxanthine + alpha-D-Ribose 1-phosphate (R01863, EC 2.4.2.1). Catalysed by purine-nucleoside phosphorylase: NE857_24095, NE857_29230; purine-nucleoside/S-methyl-5'-thioadenosine phosphorylase / adenosine deaminase: pgeF.
(6) Hypoxanthine => Xanthine. Hypoxanthine + NAD+ + H2O <=> Xanthine + NADH + H+ (R01768, EC 1.17.1.4). Catalysed by xanthine dehydrogenase YagS FAD-binding subunit: NE857_14000, NE857_17660; xanthine dehydrogenase YagT iron-sulfur-binding subunit: NE857_13995.
(7) Xanthine => Urate. Xanthine + NAD+ + H2O <=> Urate + NADH + H+ (R02103, EC 1.17.1.4). Catalysed by xanthine dehydrogenase YagS FAD-binding subunit: NE857_14000, NE857_17660; xanthine dehydrogenase YagT iron-sulfur-binding subunit: NE857_13995.

[Reaction sequence 7 (genes listed for only part of it)]
(1) GMP => Guanosine. GMP + H2O <=> Guanosine + Orthophosphate (R01227, EC 3.1.3.5). Catalysed by 5'-nucleotidase: NE857_19465; 5'-nucleotidase / UDP-sugar diphosphatase: NE857_28755.
(2) Guanosine <=> Guanine. Guanosine + Orthophosphate <=> Guanine + alpha-D-Ribose 1-phosphate (R02147, EC 2.4.2.1). Catalysed by purine-nucleoside phosphorylase: NE857_24095, NE857_29230; purine-nucleoside/S-methyl-5'-thioadenosine phosphorylase / adenosine deaminase: pgeF.
(3) Guanine => Xanthine. Reaction R01676. No gene is listed for this step.
(4) Xanthine => Urate. Reaction R02103 (NE857_14000, NE857_17660, NE857_13995), as in step 7 of reaction sequence 6.

[Further reactions]
  Adenine <=> AMP. AMP + Diphosphate <=> Adenine + 5-Phospho-alpha-D-ribose 1-diphosphate (R00190, EC 2.4.2.7). Catalysed by adenine phosphoribosyltransferase: NE857_11235.
  Adenine => Hypoxanthine. Adenine + H2O <=> Hypoxanthine + Ammonia (R01244, EC 3.5.4.2). Catalysed by adenine deaminase: NE857_16230.
  Hypoxanthine => IMP. IMP + Diphosphate <=> Hypoxanthine + 5-Phospho-alpha-D-ribose 1-diphosphate (R01132, EC 2.4.2.8). Catalysed by hypoxanthine phosphoribosyltransferase: hpt (NE857_04455).
  GMP => IMP. IMP + Ammonia + NADP+ <=> GMP + NADPH + H+ (R01134, EC 1.7.1.7). Catalysed by GMP reductase: NE857_07620.
  dGTP => Deoxyguanosine. dGTP + H2O <=> Deoxyguanosine + Triphosphate (R01856, EC 3.1.5.1). Catalysed by dGTPase: NE857_10835.
  dGMP => Deoxyguanosine. dGMP + H2O <=> Deoxyguanosine + Orthophosphate (R01968, EC 3.1.3.5). Catalysed by 5'-nucleotidase: NE857_19465; 5'-nucleotidase / UDP-sugar diphosphatase: NE857_28755.
  Deoxyguanosine <=> Guanine. Deoxyguanosine + Orthophosphate <=> Guanine + 2-Deoxy-D-ribose 1-phosphate (R01969, EC 2.4.2.1). Catalysed by purine-nucleoside phosphorylase: NE857_24095, NE857_29230.
  Guanine => GMP. GMP + Diphosphate <=> Guanine + 5-Phospho-alpha-D-ribose 1-diphosphate (R01229, EC 2.4.2.8). Catalysed by hypoxanthine phosphoribosyltransferase: hpt.
  dGMP <=> dGDP. ATP + dGMP <=> ADP + dGDP (R02090, EC 2.7.4.8). Catalysed by guanylate kinase: gmk.
  Cytosine => Uracil. Cytosine + H2O <=> Uracil + Ammonia (R00974, EC 3.5.4.1). Catalysed by cytosine/creatinine deaminase: NE857_21080.
  Uracil => UMP. UMP + Diphosphate <=> Uracil + 5-Phospho-alpha-D-ribose 1-diphosphate (R00966, EC 2.4.2.9). Catalysed by uracil phosphoribosyltransferase: upp (NE857_01015).
  UMP => Uridine. UMP + H2O <=> Uridine + Orthophosphate (R00963, EC 3.1.3.5). Catalysed by 5'-nucleotidase: NE857_19465; 5'-nucleotidase / UDP-sugar diphosphatase: NE857_28755.
  CMP => Cytidine. CMP + H2O <=> Cytidine + Orthophosphate (R00511, EC 3.1.3.5). Catalysed by 5'-nucleotidase: NE857_19465; 5'-nucleotidase / UDP-sugar diphosphatase: NE857_28755.
  CMP <=> CDP. ATP + CMP <=> ADP + CDP (R00512, EC 2.7.4.25). Catalysed by CMP/dCMP kinase: cmk (NE857_12100).
  Cytidine => Uridine. Cytidine + H2O <=> Uridine + Ammonia (R01878, EC 3.5.4.5). Catalysed by cytidine deaminase: NE857_24040.
  dUMP => dUDP. ATP + dUMP <=> ADP + dUDP (R02098, EC 2.7.4.9). Catalysed by dTMP kinase: tmk, NE857_22170.
  dUMP => Deoxyuridine. dUMP + H2O <=> Deoxyuridine + Orthophosphate (R02102, EC 3.1.3.5). Catalysed by 5'-nucleotidase: NE857_19465; 5'-nucleotidase / UDP-sugar diphosphatase: NE857_28755.
  Deoxyuridine => dUMP. ATP + Deoxyuridine <=> ADP + dUMP (R02099, EC 2.7.1.21). Catalysed by thymidine kinase: NE857_06710.
  dCMP => Deoxycytidine. dCMP + H2O <=> Deoxycytidine + Orthophosphate (R01664, EC 3.1.3.5). Catalysed by 5'-nucleotidase: NE857_19465; 5'-nucleotidase / UDP-sugar diphosphatase: NE857_28755.
  dCMP <=> dCDP. ATP + dCMP <=> ADP + dCDP (R01665, EC 2.7.4.25). Catalysed by CMP/dCMP kinase: cmk.
  Deoxycytidine => Deoxyuridine. Deoxycytidine + H2O <=> Deoxyuridine + Ammonia (R02485, EC 3.5.4.5). Catalysed by cytidine deaminase: NE857_24040.
  dCTP => dUTP. dCTP + H2O <=> dUTP + Ammonia (R02325, EC 3.5.4.13). Catalysed by dCTP deaminase: dcd (NE857_02635).
  dTMP => Thymidine. dTMP + H2O <=> Thymidine + Orthophosphate (R01569, EC 3.1.3.5). Catalysed by 5'-nucleotidase: NE857_19465; 5'-nucleotidase / UDP-sugar diphosphatase: NE857_28755.
  Thymidine => dTMP. ATP + Thymidine <=> ADP + dTMP (R01567, EC 2.7.1.21). Catalysed by thymidine kinase: NE857_06710.
  Thymidine <=> Thymine. Thymidine + Orthophosphate <=> Thymine + 2-Deoxy-D-ribose 1-phosphate (R01570, EC 2.4.2.4). Catalysed by thymidine phosphorylase: NE857_24035.
  Adenosine <=> AMP. ATP + Adenosine <=> ADP + AMP (R00185, EC 2.7.1.20). Catalysed by adenosine kinase: NE857_23660.
  Adenosine <=> Adenine. Adenosine + Orthophosphate <=> Adenine + alpha-D-Ribose 1-phosphate (R01561, EC 2.4.2.1). Catalysed by purine-nucleoside phosphorylase: NE857_24095, NE857_29230; purine-nucleoside/S-methyl-5'-thioadenosine phosphorylase / adenosine deaminase: pgeF.
  Xanthine => Xanthosine 5'-phosphate. Xanthosine 5'-phosphate + Diphosphate <=> Xanthine + 5-Phospho-alpha-D-ribose 1-diphosphate (R02142, EC 2.4.2.8). Catalysed by hypoxanthine phosphoribosyltransferase: hpt.
  Xanthosine 5'-phosphate => Xanthosine. Xanthosine 5'-phosphate + H2O <=> Xanthosine + Orthophosphate (R02719, EC 3.1.3.5). Catalysed by 5'-nucleotidase: NE857_19465; 5'-nucleotidase / UDP-sugar diphosphatase: NE857_28755.
  Xanthosine <=> Xanthine. Xanthosine + Orthophosphate <=> Xanthine + alpha-D-Ribose 1-phosphate (R02297, EC 2.4.2.1). Catalysed by purine-nucleoside phosphorylase: NE857_24095, NE857_29230.
  XTP => Xanthosine 5'-phosphate. XTP + H2O <=> Xanthosine 5'-phosphate + Diphosphate (R02720, EC 3.6.1.66). Catalysed by XTP/dITP diphosphohydrolase: rdgB (NE857_08175).
  dIDP <=> dITP. ATP + dIDP <=> ADP + dITP (R03530, EC 2.7.4.6). Catalysed by nucleoside-diphosphate kinase: NE857_09080, ndk.
  dITP => 2'-Deoxyinosine 5'-phosphate. dITP + H2O <=> 2'-Deoxyinosine 5'-phosphate + Diphosphate (R03531, EC 3.6.1.66). Catalysed by XTP/dITP diphosphohydrolase: rdgB.
  2'-Deoxyinosine 5'-phosphate => Deoxyinosine. 2'-Deoxyinosine 5'-phosphate + H2O <=> Deoxyinosine + Orthophosphate (R12958, EC 3.1.3.5). Catalysed by 5'-nucleotidase: NE857_19465; 5'-nucleotidase / UDP-sugar diphosphatase: NE857_28755.
  Deoxyinosine <=> Hypoxanthine. Deoxyinosine + Orthophosphate <=> Hypoxanthine + 2-Deoxy-D-ribose 1-phosphate (R02748, EC 2.4.2.1). Catalysed by purine-nucleoside phosphorylase: NE857_24095, NE857_29230.
  IDP <=> ITP. ATP + IDP <=> ADP + ITP (R00722, EC 2.7.4.6). Catalysed by nucleoside-diphosphate kinase: NE857_09080, ndk.
  dAMP <=> dADP. ATP + dAMP <=> ADP + dADP (R01547, EC 2.7.4.3). Catalysed by adenylate kinase: NE857_05350.
  dAMP => Deoxyadenosine. dAMP + H2O <=> Deoxyadenosine + Orthophosphate (R02088, EC 3.1.3.5). Catalysed by 5'-nucleotidase: NE857_19465; 5'-nucleotidase / UDP-sugar diphosphatase: NE857_28755.
  Deoxyadenosine => Deoxyinosine. Deoxyadenosine + H2O <=> Deoxyinosine + Ammonia (R02556, EC 3.5.4.4). Catalysed by adenosine deaminase: NE857_05145, NE857_29240.
  Deoxyadenosine <=> Adenine. Deoxyadenosine + Orthophosphate <=> Adenine + 2-Deoxy-D-ribose 1-phosphate (R02557, EC 2.4.2.1). Catalysed by purine-nucleoside phosphorylase: NE857_24095, NE857_29230.

This pathway is Nucleotide metabolism - Nocardiopsis exhalans.
KEGG pathway nex01232
Class: Pathway map

[Modules complete in this genome]
  Adenine ribonucleotide biosynthesis, IMP => ADP,ATP (M00049)
  Guanine ribonucleotide biosynthesis, IMP => GDP,GTP (M00050)
  Pyrimidine ribonucleotide biosynthesis, UMP => UDP/UTP,CDP/CTP (M00052)
  Deoxyribonucleotide biosynthesis, ADP/GDP/CDP/UDP => dATP/dGTP/dCTP/dUTP (M00053)
  Pyrimidine deoxyribonucleotide biosynthesis, UDP => dTTP (M00938)
